Pathway: Nitrogen metabolism - Streptococcus agalactiae A909 (serotype Ia)
KEGG pathway sak00910
Organism: Streptococcus agalactiae A909 (serotype Ia) (Prokaryotes > Bacteria > Bacilli > Streptococcus)
The steps and any description are KEGG's general ones. This genome's genes are matched to them by orthology.
Class: Metabolism > Energy metabolism

Reactions
* Carbamoyl phosphate => Carbamate. ATP + Carbamate <=> ADP + Carbamoyl phosphate (R01395, EC 2.7.2.2). Catalysed by carbamate kinase: arcC (SAK_2064), arcC (SAK_2125).
* Ammonia => L-Glutamine. ATP + L-Glutamate + Ammonia <=> ADP + Orthophosphate + L-Glutamine (R00253, EC 6.3.1.2). Catalysed by glutamine synthetase: glnA (SAK_1785).
* L-Glutamate <=> Ammonia. L-Glutamate + NADP+ + H2O <=> 2-Oxoglutarate + Ammonia + NADPH + H+ (R00248, EC 1.4.1.4). Catalysed by glutamate dehydrogenase (NADP+): gdhA (SAK_1366).
* CO2 => HCO3-. HCO3- + H+ <=> CO2 + H2O (R10092, EC 4.2.1.1). Catalysed by carbonic anhydrase: SAK_0162.
